phaeogem Ectocarpus sp3 FEMALE: propanoate fermentation to 2-methylbutanoate
Organism: Ectocarpus
3 reactions and 7 genes.

reaction | equation | compartment | EC | gene rule | PMID
1.1.1.178-RXN: (2S,3S)-3-hydroxy-2-methylbutanoyl-CoA:NAD+ oxidoreductase | NAD+ + (2S,3S)-3-hydroxy-2-methylbutanoyl-CoA <-> H+ + NADH + 2-methylacetoacetyl-CoA | cytosol | - | Ecto_sp3_F_contig1486_3444_1 | -
METHYLACETOACETYLCOATHIOL-RXN: acetyl-CoA C-acyltransferase | 2-methylacetoacetyl-CoA + CoA <-> propanoyl-CoA + acetyl-CoA | cytosol | - | (Ecto_sp3_F_contig1393_2885_1) or (Ecto_sp3_F_contig4990_12470_1) or (Ecto_sp3_F_contig3874_10567_1) or (Ecto_sp3_F_contig3257_9408_1) or (Ecto_sp3_F_contig35337_9960_1) | -
2-METHYLACYL-COA-DEHYDROGENASE-RXN: 2-methylacyl-CoA dehydrogenase | (2S)-2-methylbutanoyl-CoA + an oxidized electron-transfer flavoprotein + H+ <-> (E)-2-methylcrotonoyl-CoA + a reduced electron-transfer flavoprotein | cytosol | - | Ecto_sp3_F_contig5209_12807_1 | -

Genes: Ecto_sp3_F_contig1486_3444_1, Ecto_sp3_F_contig5209_12807_1, Ecto_sp3_F_contig1393_2885_1, Ecto_sp3_F_contig4990_12470_1, Ecto_sp3_F_contig3874_10567_1, Ecto_sp3_F_contig3257_9408_1, Ecto_sp3_F_contig35337_9960_1